One subsystem of P3_B12 (Mvgnu/glyclact), a genome-scale metabolic model of an organism or community that the file does not name: 4 reactions and 6 genes.
The model file names no subsystems; reactions are grouped by the subsystem or pathway that their identifiers have in BiGG, VMH, KEGG or MetaCyc, so a group may be only a fragment of its pathway.

1. Methylglyoxal synthase, EC 4.2.3.3
   Dihydroxyacetone phosphate → Methylglyoxal + Phosphate  (cytosol)
   Genes: none (spontaneous)

2. Aldose reductase (methylglyoxal), EC 1.1.1.-
   H+ + Methylglyoxal + NADPH → Acetol cytosol + NADP+  (cytosol)
   Genes: FGFGBCHD_01408 or FGFGBCHD_01618 or FGFGBCHD_01742 or FGFGBCHD_02291

3. L-Lactaldehyde:NADP+ 1-oxidoreductase, EC 1.1.1.283, 1.2.1.49
   H+ + Methylglyoxal + NADPH → L-Lactaldehyde + NADP+  (cytosol)
   Genes: FGFGBCHD_01426

4. Lactoylglutathione lyase, EC 4.4.1.5
   Reduced glutathione + Methylglyoxal → (R)-S-Lactoylglutathione  (cytosol)
   Genes: FGFGBCHD_00402

Genes: FGFGBCHD_01408, FGFGBCHD_01618, FGFGBCHD_01742, FGFGBCHD_02291, FGFGBCHD_01426, FGFGBCHD_00402

Subsystem: Methylglyoxal Metabolism